Glycerophospholipid metabolism in an organism or community that the file does not name
Subsystem of 1496.5105.PATRIC.KEGGprot.bhi (csbl/cdifficile_diet_interactions), a genome-scale metabolic model of an organism or community that the file does not name. It holds 14 reactions and 21 genes.
The model file names no subsystems; reactions are grouped by the subsystem or pathway that their identifiers have in BiGG, VMH, KEGG or MetaCyc, so a group may be only a fragment of its pathway.
Gene identifiers with a prefix, such as dex:HWD60_04795, appear to be sequence matches in KEGG and can belong to other species.

reaction | equation | compartment | EC | gene rule | PMID
Phosphatidylcholine phosphatidohydrolase | Lecithin + H2O <-> Choline + H+ + 1,2-diacyl-sn-glycerol 3-phosphate | cytosol | 3.1.4.4 | dex:HWD60_04795 | -
Phosphatidylethanolamine phosphatidohydrolase | Phosphatidylethanolamine + H2O <-> 1,2-diacyl-sn-glycerol 3-phosphate + H+ + Aminoethanol | cytosol | 3.1.4.4 | dex:HWD60_04795 | -
Ethanolamine Ammonia-Lyase (Acetaldehyde-Forming) | Aminoethanol -> NH3 + Acetaldehyde | cytosol | 4.3.1.7 | cdc:CD196_1787 or cdf:CD630_19140 or cdf:CD630_19130 | -
CTP:phosphatidate cytidyltransferase | CTP + 1,2-diacyl-sn-glycerol 3-phosphate <-> PPi + CDP-diacylglycerol | cytosol | 2.7.7.41 | cdf:CD630_21350 | -
CDPdiacylglycerol:sn-glycerol-3-phosphate 3-phosphatidyltransferase | Glycerol-3-phosphate + CDP-diacylglycerol <-> Phosphatidylglycerophosphate + CMP + H+ | cytosol | 2.7.8.5 | cdf:CD630_13270 or hru:Halru_2656 | -
Phosphatidylglycerophosphate phosphohydrolase | H2O + Phosphatidylglycerophosphate <-> Phosphate + Phosphatidylglycerol | cytosol | 3.1.3.27 | pib:BBD41_25135 | -
cardiolipin synthase | 2 Phosphatidylglycerol <-> Glycerol + Cardiolipin | cytosol | 2.7.8.- | xph:XppCFBP6546_13635 or cdf:CD630_34040 or caba:SBC2_45820 or cdc:CD196_0205 or anr:Ana3638_18280 | -
Cdp-Diacylglycerol:Phosphatidylglycerol 3-Phosphatidyltransferase | CDP-diacylglycerol + Phosphatidylglycerol <-> Cardiolipin + CMP + H+ | cytosol | 2.7.8.- | cdc:CD196_0441 | -
Phsophatidyl-L-serine carboxy-lyase | ps_BS + H+ <-> CO2 + Phosphatidylethanolamine | cytosol | 4.1.1.65 | lbj:LBJ_1632 or lbl:LBL_1850 | -
Glycerophosphodiester phosphodiesterase (Glycerophosphoethanolamine) | Glycerophosphoethanolamine + H2O -> H+ + Glycerol-3-phosphate + Aminoethanol | cytosol | 3.1.4.2, 3.1.4.46 | cdf:CD630_14020 or bcf:bcf_13095 or cdf:CD630_16660 or mana:MAMMFC1_04217 | -
1.1.1.8-RXN | NAD + Glycerol-3-phosphate <-> NADH + H+ + Glycerone-phosphate | cytosol | 1.1.1.8, 1.1.1.94 | pdc:CDIF630_02884 | -
Glycerol-3-Phosphate Dehydrogenase (Nad(P)+)-(Nadp) | NADP + Glycerol-3-phosphate <-> NADPH + H+ + Glycerone-phosphate | cytosol | 1.1.1.94 | pdc:CDIF630_02884 | -
CTP:sn-glycerol-3-phosphate cytidylyltransferase | CTP + Glycerol-3-phosphate <-> PPi + CDPglycerol | cytosol | 2.7.7.39 | - | -
Sn-Glycero-3-Phosphocholine Glycerophosphohydrolase | Glycerophosphocholine + H2O -> H+ + Glycerol-3-phosphate + Choline | cytosol | 3.1.4.2, 3.1.4.46 | cdf:CD630_14020 or bcf:bcf_13095 or cdf:CD630_16660 or mana:MAMMFC1_04217 | -